One subsystem of Clostridium_tyrobutyricum_UC7086_SEED_model (marcelo-nd/bacarena_DF), a genome-scale metabolic model of Clostridium tyrobutyricum UC7086: 9 reactions and 14 genes.
The model file names no subsystems; reactions are grouped by the subsystem or pathway that their identifiers have in BiGG, VMH, KEGG or MetaCyc, so a group may be only a fragment of its pathway.

1. sn-Glycero-3-phosphocholine glycerophosphohydrolase, EC 3.1.4.2, 3.1.4.46
   H2O + Glycerophosphocholine -> H+ + Glycerol-3-phosphate + Choline  (cytosol_0)
   Genes: fig|1212547.3.peg.2787 or fig|1212547.3.peg.1968

2. sn-Glycerol-3-phosphate:NADP+ 2-oxidoreductase, EC 1.1.1.94
   NADP + Glycerol-3-phosphate <-> NADPH + H+ + Glycerone-phosphate  (cytosol_0)
   Genes: (fig|1212547.3.peg.2870 or fig|1212547.3.peg.272) or (fig|1212547.3.peg.272 or fig|1212547.3.peg.2870)

3. sn-Glycerol-3-phosphate:NAD+ 2-oxidoreductase, EC 1.1.1.8, 1.1.1.94
   NAD + Glycerol-3-phosphate <-> NADH + H+ + Glycerone-phosphate  (cytosol_0)
   Genes: (fig|1212547.3.peg.2870 or fig|1212547.3.peg.272) or (fig|1212547.3.peg.2870 or fig|1212547.3.peg.272)

4. Acyl-CoA:glycerone-phosphate O-acyltransferase, EC 2.3.1.42
   Glycerone-phosphate + Acyl-CoA <-> CoA + Acylglycerone phosphate  (cytosol_0)
   Genes: fig|1212547.3.peg.1071 or fig|1212547.3.peg.2409

5. sn-Glycerol-3-phosphate:(acceptor) 2-oxidoreductase, EC 1.1.5.3, 1.1.99.5
   FAD + H+ + Glycerol-3-phosphate <-> Glycerone-phosphate + FADH2  (cytosol_0)
   Genes: fig|1212547.3.peg.2079 or fig|1212547.3.peg.178 or fig|1212547.3.peg.2036 or fig|1212547.3.peg.1519

6. CTP:sn-glycerol-3-phosphate cytidylyltransferase, EC 2.7.7.39
   CTP + Glycerol-3-phosphate -> CDPglycerol + PPi  (cytosol_0)
   Genes: unknown gene

7. CTP:ethanolamine-phosphate cytidylyltransferase, EC 2.7.7.14
   CTP + Phosphoethanolamine <-> PPi + CDPethanolamine  (cytosol_0)
   Genes: fig|1212547.3.peg.858

8. sn-Glycero-3-phosphoethanolamine glycerophosphohydrolase, EC 3.1.4.2, 3.1.4.46
   H2O + Glycerophosphoethanolamine -> H+ + Glycerol-3-phosphate + Aminoethanol  (cytosol_0)
   Genes: fig|1212547.3.peg.1968 or fig|1212547.3.peg.2787

9. ethanolamine ammonia lyase acetaldehyde forming, EC 4.3.1.7
   Aminoethanol -> NH3 + Acetaldehyde  (cytosol_0)
   Genes: fig|1212547.3.peg.119 or fig|1212547.3.peg.1457 or fig|1212547.3.peg.179

Subsystem: Glycerophospholipid metabolism